SRR9220207.asm1 (Gibbons-Lab/2021_microbiome_course_data): Fructose and mannose metabolism
Organism: an organism or community that the file does not name
7 reactions and 11 genes.
The model file names no subsystems; reactions are grouped by the subsystem or pathway that their identifiers have in BiGG, VMH, KEGG or MetaCyc, so a group may be only a fragment of its pathway.

1. CD6P
   CTP + D-Fructose 6-phosphate → CDP + D-Fructose 1,6-bisphosphate + H+  (cytosol)
   Genes: k141_39_2

2. D Fructose 1 phosphate D glyceraldehyde 3 phosphate lyase (FBA2), EC 4.1.2.13
   D-Fructose 1-phosphate ⇌ Dihydroxyacetone phosphate + D-Glyceraldehyde  (cytosol)
   Genes: k141_10_1 or k141_166_20 or k141_36_6

3. ID6P
   D-Fructose 6-phosphate + ITP → D-Fructose 1,6-bisphosphate + H+ + IDP  (cytosol)
   Genes: k141_39_2

4. Mannose 1 phosphate guanylyltransferase (MAN1PT), EC 2.7.7.13
   GTP + H+ + D-Mannose 1-phosphate → GDP-D-mannose + Diphosphate  (cytosol)
   Genes: k141_136_27 or k141_153_25

5. L-rhamnose transport via proton symport (RMNt)
   H+ [extracellular space] + L-Rhamnose [extracellular space] → H+ [cytosol] + L-Rhamnose [cytosol]
   Genes: k141_101_3

6. D sorbitol dehydrogenase  D fructose producing (SBTD_D2), EC 1.1.1.14, 1.1.1.15
   NAD+ + D-Sorbitol → D-Fructose + H+ + NADH  (cytosol)
   Genes: k141_22_8 or k141_25_19 or k141_40_69 or k141_45_18

7. UTP:D-fructose-6-phosphate 1-phosphotransferase EC:2.7.1.11 (r0191)
   D-Fructose 6-phosphate + UTP → D-Fructose 1,6-bisphosphate + H+ + UDP  (cytosol)
   Genes: k141_39_2